One subsystem of AGORA2 Salmonella enterica subsp enterica serovar Agona str 68 U 05, a genome-scale metabolic model of Salmonella enterica subsp enterica serovar Agona str 68 U 05, version 2.01: 131 reactions and 11 genes.

1. 2-methylpropionyl-ACPmalonyl-[acyl-carrier-protein] C-acyltransferase (decarboxylating), EC 2.3.1.41
   2-methylpropionyl-ACP,isobutyryl-ACP + H+ + Malonyl-[acyl-carrier protein] => 4-methyl-3-oxo-pentanoyl-ACP + acyl carrier protein + CO2  (cytosol)
   Genes: SA68_RS20870 and SA68_RS20890

2. 4-methyl-3-oxo-pentanoyl-ACPNADP+ oxidoreductase, EC 1.1.1.100
   4-methyl-3-oxo-pentanoyl-ACP + H+ + NADPH <=> 4-methyl-3-hydroxy-pentanoyl-ACP + NADP+  (cytosol)
   Genes: SA68_RS20880

3. 3-methylbutanoyl-ACPmalonyl-[acyl-carrier-protein] C-acyltransferase (decarboxylating), EC 2.3.1.41
   3-methylbutanoyl-ACP,isovaleryl-ACP + H+ + Malonyl-[acyl-carrier protein] => 5-methyl-3-oxo-hexanoyl-ACP + acyl carrier protein + CO2  (cytosol)
   Genes: SA68_RS20890 and SA68_RS20870

4. 5-methyl-3-oxo-hexanoyl-ACPNADP+ oxidoreductase, EC 1.1.1.100
   5-methyl-3-oxo-hexanoyl-ACP + H+ + NADPH <=> 5-methyl-3-hydroxy-hexanoyl-ACP + NADP+  (cytosol)
   Genes: SA68_RS20880

5. 5-methyl-3-hydroxy-hexanoyl-ACP hydro-lyase, EC 4.2.1.59
   5-methyl-3-hydroxy-hexanoyl-ACP => 5-methyl-trans-hex-2-enoyl-ACP + H2O  (cytosol)

6. 5-methyl-trans-hex-2-enoyl-ACPNAD+ oxidoreductase (A-specific), EC 1.3.1.9
   5-methyl-trans-hex-2-enoyl-ACP + H+ + NADH => 5-methyl-hexanoyl-ACP + NAD+  (cytosol)
   Genes: SA68_RS18700

7. 5-methyl-hexanoyl-ACPmalonyl-[acyl-carrier-protein] C-acyltransferase (decarboxylating), EC 2.3.1.41
   5-methyl-hexanoyl-ACP + H+ + Malonyl-[acyl-carrier protein] => 7-methyl-3-oxo-octanoyl-ACP + acyl carrier protein + CO2  (cytosol)
   Genes: SA68_RS20890 and SA68_RS20870

8. 7-methyl-3-oxo-octanoyl-ACPNADP+ oxidoreductase, EC 1.1.1.100
   7-methyl-3-oxo-octanoyl-ACP + H+ + NADPH <=> 7-methyl-3-hydroxy-octanoyl-ACP + NADP+  (cytosol)
   Genes: SA68_RS20880

9. 7-methyl-3-hydroxy-octanoyl-ACP hydro-lyase, EC 4.2.1.59
   7-methyl-3-hydroxy-octanoyl-ACP => 7-methyl-trans-oct-2-enoyl-ACP + H2O  (cytosol)

10. 7-methyl-trans-oct-2-enoyl-ACPNAD+ oxidoreductase (A-specific), EC 1.3.1.9
   7-methyl-trans-oct-2-enoyl-ACP + H+ + NADH => 7-methyl-octanoyl-ACP + NAD+  (cytosol)
   Genes: SA68_RS18700

11. 7-methyl-octanoyl-ACPmalonyl-[acyl-carrier-protein] C-acyltransferase (decarboxylating), EC 2.3.1.41
   7-methyl-octanoyl-ACP + H+ + Malonyl-[acyl-carrier protein] => 9-methyl-3-oxo-decanoyl-ACP + acyl carrier protein + CO2  (cytosol)
   Genes: SA68_RS20890 and SA68_RS20870

12. 9-methyl-3-oxo-decanoyl-ACPNADP+ oxidoreductase, EC 1.1.1.100
   9-methyl-3-oxo-decanoyl-ACP + H+ + NADPH <=> 9-methyl-3-hydroxy-decanoyl-ACP + NADP+  (cytosol)
   Genes: SA68_RS20880

13. 9-methyl-3-hydroxy-decanoyl-ACP hydro-lyase, EC 4.2.1.59
   9-methyl-3-hydroxy-decanoyl-ACP => 9-methyl-trans-dec-2-enoyl-ACP + H2O  (cytosol)

14. 9-methyl-trans-dec-2-enoyl-ACPNAD+ oxidoreductase (A-specific), EC 1.3.1.9
   9-methyl-trans-dec-2-enoyl-ACP + H+ + NADH => 9-methyl-decanoyl-ACP + NAD+  (cytosol)
   Genes: SA68_RS18700

15. 9-methyl-decanoyl-ACPmalonyl-[acyl-carrier-protein] C-acyltransferase (decarboxylating), EC 2.3.1.41
   9-methyl-decanoyl-ACP + H+ + Malonyl-[acyl-carrier protein] => 11-methyl-3-oxo-dodecanoyl-ACP + acyl carrier protein + CO2  (cytosol)
   Genes: SA68_RS20870 and SA68_RS20890

16. 11-methyl-3-oxo-dodecanoyl-ACPNADP+ oxidoreductase, EC 1.1.1.100
   11-methyl-3-oxo-dodecanoyl-ACP + H+ + NADPH <=> 11-methyl-3-hydroxy-dodecanoyl-ACP + NADP+  (cytosol)
   Genes: SA68_RS20880

17. 11-methyl-3-hydroxy-dodecanoyl-ACP hydro-lyase, EC 4.2.1.59
   11-methyl-3-hydroxy-dodecanoyl-ACP => 11-methyl-trans-dodec-2-enoyl-ACP + H2O  (cytosol)

18. 11-methyl-trans-dodec-2-enoyl-ACPNAD+ oxidoreductase (A-specific), EC 1.3.1.9
   11-methyl-trans-dodec-2-enoyl-ACP + H+ + NADH => 11-methyl-dodecanoyl-ACP + NAD+  (cytosol)
   Genes: SA68_RS18700

19. 11-methyl-dodecanoyl-ACPmalonyl-[acyl-carrier-protein] C-acyltransferase (decarboxylating), EC 2.3.1.41
   11-methyl-dodecanoyl-ACP + H+ + Malonyl-[acyl-carrier protein] => 13-methyl-3-oxo-tetra-decanoyl-ACP + acyl carrier protein + CO2  (cytosol)
   Genes: SA68_RS20870 and SA68_RS20890

20. 13-methyl-3-oxo-tetra-decanoyl-ACPNADP+ oxidoreductase, EC 1.1.1.100
   13-methyl-3-oxo-tetra-decanoyl-ACP + H+ + NADPH <=> 13-methyl-3-hydroxy-tetra-decanoyl-ACP + NADP+  (cytosol)
   Genes: SA68_RS20880

21. 13-methyl-3-hydroxy-tetra-decanoyl-ACP hydro-lyase, EC 4.2.1.59
   13-methyl-3-hydroxy-tetra-decanoyl-ACP => 13-methyl-trans-tetra-dec-2-enoyl-ACP + H2O  (cytosol)

22. 13-methyl-trans-tetra-dec-2-enoyl-ACPNAD+ oxidoreductase (A-specific), EC 1.3.1.9
   13-methyl-trans-tetra-dec-2-enoyl-ACP + H+ + NADH => 13-methyl-tetra-decanoyl-ACP + NAD+  (cytosol)
   Genes: SA68_RS18700

23. 13-methyl-tetra-decanoyl-ACPmalonyl-[acyl-carrier-protein] C-acyltransferase (decarboxylating), EC 2.3.1.41
   13-methyl-tetra-decanoyl-ACP + H+ + Malonyl-[acyl-carrier protein] => 15-methyl-3-oxo-hexa-decanoyl-ACP + acyl carrier protein + CO2  (cytosol)
   Genes: SA68_RS20890 and SA68_RS20870

24. 15-methyl-3-oxo-hexa-decanoyl-ACPNADP+ oxidoreductase, EC 1.1.1.100
   15-methyl-3-oxo-hexa-decanoyl-ACP + H+ + NADPH <=> 15-methyl-3-hydroxy-hexa-decanoyl-ACP + NADP+  (cytosol)
   Genes: SA68_RS20880

25. 15-methyl-3-hydroxy-hexa-decanoyl-ACP hydro-lyase, EC 4.2.1.59
   15-methyl-3-hydroxy-hexa-decanoyl-ACP => 15-methyl-trans-hexa-dec-2-enoyl-ACP + H2O  (cytosol)

26. 15-methyl-trans-hexa-dec-2-enoyl-ACPNAD+ oxidoreductase (A-specific), EC 1.3.1.9
   15-methyl-trans-hexa-dec-2-enoyl-ACP + H+ + NADH => 15-methyl-hexa-decanoyl-ACP + NAD+  (cytosol)
   Genes: SA68_RS18700

27. 4-methyl-3-oxo-hexanoyl-ACPmalonyl-[acyl-carrier-protein] C-acyltransferase (decarboxylating), EC 2.3.1.41
   2-methylbutanoyl-ACP,2-methylbutyryl-ACP + H+ + Malonyl-[acyl-carrier protein] => 4-methyl-3-oxo-hexanoyl-ACP + acyl carrier protein + CO2  (cytosol)
   Genes: SA68_RS20870 and SA68_RS20890

28. 4-methyl-3-oxo-hexanoyl-ACPNADP+ oxidoreductase, EC 1.1.1.100
   4-methyl-3-oxo-hexanoyl-ACP + H+ + NADPH <=> 4-methyl-3-hydroxy-hexanoyl-ACP + NADP+  (cytosol)
   Genes: SA68_RS20880

29. 4-methyl-3-hydroxy-hexanoyl-ACP hydro-lyase, EC 4.2.1.59
   4-methyl-3-hydroxy-hexanoyl-ACP => 4-methyl-trans-hex-2-enoyl-ACP + H2O  (cytosol)

30. 4-methyl-trans-hex-2-enoyl-ACPNAD+ oxidoreductase (A-specific), EC 1.3.1.9
   4-methyl-trans-hex-2-enoyl-ACP + H+ + NADH => 4-methyl-hexanoyl-ACP + NAD+  (cytosol)
   Genes: SA68_RS18700

31. 4-methyl-hexanoyl-ACPmalonyl-[acyl-carrier-protein] C-acyltransferase (decarboxylating), EC 2.3.1.41
   4-methyl-hexanoyl-ACP + H+ + Malonyl-[acyl-carrier protein] => 6-methyl-3-oxo-octanoyl-ACP + acyl carrier protein + CO2  (cytosol)
   Genes: SA68_RS20890 and SA68_RS20870

32. 6-methyl-3-oxo-octanoyl-ACPNADP+ oxidoreductase, EC 1.1.1.100
   6-methyl-3-oxo-octanoyl-ACP + H+ + NADPH <=> 6-methyl-3-hydroxy-octanoyl-ACP + NADP+  (cytosol)
   Genes: SA68_RS20880

33. 6-methyl-3-hydroxy-octanoyl-ACP hydro-lyase, EC 4.2.1.59
   6-methyl-3-hydroxy-octanoyl-ACP => 6-methyl-trans-oct-2-enoyl-ACP + H2O  (cytosol)

34. 6-methyl-trans-oct-2-enoyl-ACPNAD+ oxidoreductase (A-specific), EC 1.3.1.9
   6-methyl-trans-oct-2-enoyl-ACP + H+ + NADH => 6-methyl-octanoyl-ACP + NAD+  (cytosol)
   Genes: SA68_RS18700

35. 6-methyl-octanoyl-ACPmalonyl-[acyl-carrier-protein] C-acyltransferase (decarboxylating), EC 2.3.1.41
   6-methyl-octanoyl-ACP + H+ + Malonyl-[acyl-carrier protein] => 8-methyl-3-oxo-decanoyl-ACP + acyl carrier protein + CO2  (cytosol)
   Genes: SA68_RS20870 and SA68_RS20890

36. 8-methyl-3-oxo-decanoyl-ACPNADP+ oxidoreductase, EC 1.1.1.100
   8-methyl-3-oxo-decanoyl-ACP + H+ + NADPH <=> 8-methyl-3-hydroxy-decanoyl-ACP + NADP+  (cytosol)
   Genes: SA68_RS20880

37. 8-methyl-3-hydroxy-decanoyl-ACP hydro-lyase, EC 4.2.1.59
   8-methyl-3-hydroxy-decanoyl-ACP => 8-methyl-trans-dec-2-enoyl-ACP + H2O  (cytosol)

38. 8-methyl-trans-dec-2-enoyl-ACPNAD+ oxidoreductase (A-specific), EC 1.3.1.9
   8-methyl-trans-dec-2-enoyl-ACP + H+ + NADH => 8-methyl-decanoyl-ACP + NAD+  (cytosol)
   Genes: SA68_RS18700

39. 8-methyl-decanoyl-ACPmalonyl-[acyl-carrier-protein] C-acyltransferase (decarboxylating), EC 2.3.1.41
   8-methyl-decanoyl-ACP + H+ + Malonyl-[acyl-carrier protein] => 10-methyl-3-oxo-dodecanoyl-ACP + acyl carrier protein + CO2  (cytosol)
   Genes: SA68_RS20890 and SA68_RS20870

40. 10-methyl-3-oxo-dodecanoyl-ACPNADP+ oxidoreductase, EC 1.1.1.100
   10-methyl-3-oxo-dodecanoyl-ACP + H+ + NADPH <=> 10-methyl-3-hydroxy-dodecanoyl-ACP + NADP+  (cytosol)
   Genes: SA68_RS20880

41. 10-methyl-3-hydroxy-dodecanoyl-ACP hydro-lyase, EC 4.2.1.59
   10-methyl-3-hydroxy-dodecanoyl-ACP => 10-methyl-trans-dodec-2-enoyl-ACP + H2O  (cytosol)

42. 10-methyl-trans-dodec-2-enoyl-ACPNAD+ oxidoreductase (A-specific), EC 1.3.1.9
   10-methyl-trans-dodec-2-enoyl-ACP + H+ + NADH => 10-methyl-dodecanoyl-ACP + NAD+  (cytosol)
   Genes: SA68_RS18700

43. 10-methyl-dodecanoyl-ACPmalonyl-[acyl-carrier-protein] C-acyltransferase (decarboxylating), EC 2.3.1.41
   10-methyl-dodecanoyl-ACP + H+ + Malonyl-[acyl-carrier protein] => 12-methyl-3-oxo-tetra-decanoyl-ACP + acyl carrier protein + CO2  (cytosol)
   Genes: SA68_RS20890 and SA68_RS20870

44. 12-methyl-3-oxo-tetra-decanoyl-ACPNADP+ oxidoreductase, EC 1.1.1.100
   12-methyl-3-oxo-tetra-decanoyl-ACP + H+ + NADPH <=> 12-methyl-3-hydroxy-tetra-decanoyl-ACP + NADP+  (cytosol)
   Genes: SA68_RS20880

45. 12-methyl-3-hydroxy-tetra-decanoyl-ACP hydro-lyase, EC 4.2.1.59
   12-methyl-3-hydroxy-tetra-decanoyl-ACP => 12-methyl-trans-tetra-dec-2-enoyl-ACP + H2O  (cytosol)

46. 12-methyl-trans-tetra-dec-2-enoyl-ACPNAD+ oxidoreductase (A-specific), EC 1.3.1.9
   12-methyl-trans-tetra-dec-2-enoyl-ACP + H+ + NADH => 12-methyl-tetra-decanoyl-ACP + NAD+  (cytosol)
   Genes: SA68_RS18700

47. 12-methyl-tetra-decanoyl-ACPmalonyl-[acyl-carrier-protein] C-acyltransferase (decarboxylating), EC 2.3.1.41
   12-methyl-tetra-decanoyl-ACP + H+ + Malonyl-[acyl-carrier protein] => 14-methyl-3-oxo-hexa-decanoyl-ACP + acyl carrier protein + CO2  (cytosol)
   Genes: SA68_RS20890 and SA68_RS20870

48. 14-methyl-3-oxo-hexa-decanoyl-ACPNADP+ oxidoreductase, EC 1.1.1.100
   14-methyl-3-oxo-hexa-decanoyl-ACP + H+ + NADPH <=> 14-methyl-3-hydroxy-hexa-decanoyl-ACP + NADP+  (cytosol)
   Genes: SA68_RS20880

49. 14-methyl-3-hydroxy-hexa-decanoyl-ACP hydro-lyase, EC 4.2.1.59
   14-methyl-3-hydroxy-hexa-decanoyl-ACP => 14-methyl-trans-hexa-dec-2-enoyl-ACP + H2O  (cytosol)

50. 14-methyl-trans-hexa-dec-2-enoyl-ACPNAD+ oxidoreductase (A-specific), EC 1.3.1.9
   14-methyl-trans-hexa-dec-2-enoyl-ACP + H+ + NADH => 14-methyl-hexa-decanoyl-ACP + NAD+  (cytosol)
   Genes: SA68_RS18700

51. 10-methyl-trans-undec-2-enoyl-ACPNAD+ oxidoreductase (A-specific), EC 1.3.1.9
   10-methyl-trans-undec-2-enoyl-ACP + H+ + NADH => 10-methyl-undecanoyl-ACP + NAD+  (cytosol)
   Genes: SA68_RS18700

52. 10-methyl-undecanoyl-ACPmalonyl-[acyl-carrier-protein] C-acyltransferase (decarboxylating), EC 2.3.1.41
   10-methyl-undecanoyl-ACP + H+ + Malonyl-[acyl-carrier protein] => 12-methyl-3-oxo-tridecanoyl-ACP + acyl carrier protein + CO2  (cytosol)
   Genes: SA68_RS20870 and SA68_RS20890

53. 12-methyl-3-oxo-tridecanoyl-ACPNADP+ oxidoreductase, EC 1.1.1.100
   12-methyl-3-oxo-tridecanoyl-ACP + H+ + NADPH <=> 12-methyl-3-hydroxy-tridecanoyl-ACP + NADP+  (cytosol)
   Genes: SA68_RS20880

54. 12-methyl-trans-tridec-2-enoyl-ACPNAD+ oxidoreductase (A-specific), EC 1.3.1.9
   12-methyl-trans-tridec-2-enoyl-ACP + H+ + NADH => 12-methyl-tridecanoyl-ACP + NAD+  (cytosol)
   Genes: SA68_RS18700

55. 12-methyl-tridecanoyl-ACPmalonyl-[acyl-carrier-protein] C-acyltransferase (decarboxylating), EC 2.3.1.41
   12-methyl-tridecanoyl-ACP + H+ + Malonyl-[acyl-carrier protein] => 14-methyl-3-oxo-pentadecanoyl-ACP + acyl carrier protein + CO2  (cytosol)
   Genes: SA68_RS20890 and SA68_RS20870

56. 14-methyl-3-oxo-pentadecanoyl-ACPNADP+ oxidoreductase, EC 1.1.1.100
   14-methyl-3-oxo-pentadecanoyl-ACP + H+ + NADPH <=> 14-methyl-3-hydroxy-pentadecanoyl-ACP + NADP+  (cytosol)
   Genes: SA68_RS20880

57. 14-methyl-trans-pentadec-2-enoyl-ACPNAD+ oxidoreductase (A-specific), EC 1.3.1.9
   14-methyl-trans-pentadec-2-enoyl-ACP + H+ + NADH => 14-methyl-pentadecanoyl-ACP + NAD+  (cytosol)
   Genes: SA68_RS18700

58. 4-methyl-trans-pent-2-enoyl-ACPNAD+ oxidoreductase (A-specific), EC 1.3.1.9
   4-methyl-trans-pent-2-enoyl-ACP + H+ + NADH => 4-methyl-pentanoyl-ACP + NAD+  (cytosol)
   Genes: SA68_RS18700

59. 4-methyl-pentanoyl-ACPmalonyl-[acyl-carrier-protein] C-acyltransferase (decarboxylating), EC 2.3.1.41
   4-methyl-pentanoyl-ACP + H+ + Malonyl-[acyl-carrier protein] => 6-methyl-3-oxo-heptanoyl-ACP + acyl carrier protein + CO2  (cytosol)
   Genes: SA68_RS20890 and SA68_RS20870

60. 6-methyl-3-oxo-heptanoyl-ACPNADP+ oxidoreductase, EC 1.1.1.100
   6-methyl-3-oxo-heptanoyl-ACP + H+ + NADPH <=> 6-methyl-3-hydroxy-heptanoyl-ACP + NADP+  (cytosol)
   Genes: SA68_RS20880

61. 6-methyl-trans-hept-2-enoyl-ACPNAD+ oxidoreductase (A-specific), EC 1.3.1.9
   6-methyl-trans-hept-2-enoyl-ACP + H+ + NADH => 6-methyl-heptanoyl-ACP + NAD+  (cytosol)
   Genes: SA68_RS18700

62. 6-methyl-heptanoyl-ACPmalonyl-[acyl-carrier-protein] C-acyltransferase (decarboxylating), EC 2.3.1.41
   6-methyl-heptanoyl-ACP + H+ + Malonyl-[acyl-carrier protein] => 8-methyl-3-oxo-nonanoyl-ACP + acyl carrier protein + CO2  (cytosol)
   Genes: SA68_RS20890 and SA68_RS20870

63. 8-methyl-3-oxo-nonanoyl-ACPNADP+ oxidoreductase, EC 1.1.1.100
   8-methyl-3-oxo-nonanoyl-ACP + H+ + NADPH <=> 8-methyl-3-hydroxy-nonanoyl-ACP + NADP+  (cytosol)
   Genes: SA68_RS20880

64. 8-methyl-trans-non-2-enoyl-ACPNAD+ oxidoreductase (A-specific), EC 1.3.1.9
   8-methyl-trans-non-2-enoyl-ACP + H+ + NADH => 8-methyl-nonanoyl-ACP + NAD+  (cytosol)
   Genes: SA68_RS18700

65. 8-methyl-nonanoyl-ACPmalonyl-[acyl-carrier-protein] C-acyltransferase (decarboxylating), EC 2.3.1.41
   8-methyl-nonanoyl-ACP + H+ + Malonyl-[acyl-carrier protein] => 10-methyl-3-oxo-undecanoyl-ACP + acyl carrier protein + CO2  (cytosol)
   Genes: SA68_RS20870 and SA68_RS20890

66. 10-methyl-3-oxo-undecanoyl-ACPNADP+ oxidoreductase, EC 1.1.1.100
   10-methyl-3-oxo-undecanoyl-ACP + H+ + NADPH <=> 10-methyl-3-hydroxy-undecanoyl-ACP + NADP+  (cytosol)
   Genes: SA68_RS20880

67. 3-hydroxyacyl-CoA dehydratase (3-hydroxyisobutyryl-CoA), EC 4.2.1.17
   2-Methylprop-2-enoyl-CoA + H2O => (S)-3-Hydroxyisobutyryl-CoA  (cytosol)
   Genes: SA68_RS25050 or SA68_RS22185

68. 2-Methylprop-2-enoyl-CoA (2-Methylbut-2-enoyl-CoA), EC 4.2.1.17
   2-methylcrotonoyl-CoA(4-) + H2O <=> (2S,3S)-3-hydroxy-2-methylbutanoyl-CoA(4-)  (cytosol)
   Genes: SA68_RS22185 or SA68_RS25050

69. 3-hydroxyacyl-CoA dehydrogenase (2-Methylacetoacetyl-CoA), EC 1.1.1.35
   (2S,3S)-3-hydroxy-2-methylbutanoyl-CoA(4-) + NAD+ <=> 2-methylacetoacetyl-CoA(4-) + H+ + NADH  (cytosol)
   Genes: ((SA68_RS25050 or SA68_RS22185) and unknown gene) or (SA68_RS22185 or SA68_RS25050)

70. Fatty-Acid- Coenzyme A Ligase (Tetradecanoate), EC 6.2.1.3
   ATP + CoA + tetradecanoate (n-C14:0) => AMP + Diphosphate + Tetradecanoyl-CoA (n-C14:0CoA)  (cytosol)
   Genes: WP_001532413.1 or SA68_RS16750

71. C160 Fatty Acid Activation, EC 6.2.1.3
   ATP + CoA + Hexadecanoate (n-C16:0) => AMP + Palmitoyl-CoA (n-C16:0CoA) + Diphosphate  (cytosol)
   Genes: WP_001532413.1 or SA68_RS16750

72. Fatty-Acid- Coenzyme A Ligase (Hexadecenoate)
   ATP + CoA + Hexadecenoate (n-C16:1) <=> AMP + Hexadecenoyl-CoA (n-C16:1CoA) + Diphosphate  (cytosol)
   Genes: SA68_RS16750 or WP_001532413.1

73. C180 Fatty Acid Activation, EC 6.2.1.3
   ATP + CoA + octadecanoate (n-C18:0) => AMP + Diphosphate + Stearoyl-CoA (n-C18:0CoA)  (cytosol)
   Genes: SA68_RS16750 or WP_001532413.1

74. C181 Fatty Acid Activation, EC 6.2.1.3
   ATP + CoA + octadecenoate (n-C18:1) => AMP + Octadecenoyl-CoA (n-C18:1CoA) + Diphosphate  (cytosol)
   Genes: SA68_RS16750 or WP_001532413.1

75. fatty-acid--CoA ligase (ANTEISO15), EC 6.2.1.3
   ATP + CoA + Fatty acid (Anteiso-C15:0) <=> fa4coa,Anteiso-C15:0 CoA Anteisopentadecanoyl-CoA + AMP + Diphosphate  (cytosol)
   Genes: SA68_RS16750 or WP_001532413.1

76. fatty-acid--CoA ligase (ANTEISO17), EC 6.2.1.3
   ATP + CoA + Fatty acid (Anteiso-C17:0) <=> fa12coa,Anteiso-C17:0 CoA Anteisoheptadecanoyl-CoA + AMP + Diphosphate  (cytosol)
   Genes: WP_001532413.1 or SA68_RS16750

77. fatty-acid--CoA ligase (ISO14), EC 6.2.1.3
   ATP + CoA + Fatty acid (Iso-C14:0) <=> AMP + fa1coa,Iso-C14:0 CoA Isotetradecanoyl-CoA + Diphosphate  (cytosol)
   Genes: WP_001532413.1 or SA68_RS16750

78. fatty-acid--CoA ligase (ISO15), EC 6.2.1.3
   ATP + CoA + Fatty acid (Iso-C15:0) <=> AMP + fa3coa,Iso-C15:0 CoA Isopentadecanoyl-CoA + Diphosphate  (cytosol)
   Genes: WP_001532413.1 or SA68_RS16750

79. fatty-acid--CoA ligase (ISO16), EC 6.2.1.3
   ATP + CoA + Fatty acid (iso-C16:0) <=> AMP + fa6coa,Iso-C16:0 CoA Isohexadecanoyl-CoA + Diphosphate  (cytosol)
   Genes: WP_001532413.1 or SA68_RS16750

80. fatty-acid--CoA ligase (ISO17), EC 6.2.1.3
   ATP + CoA + Fatty acid (Iso-C17:0) <=> AMP + fa11coa, Iso-C17:0 CoA Isoheptadecanoyl-CoA + Diphosphate  (cytosol)
   Genes: WP_001532413.1 or SA68_RS16750

81. 3-hydroxyacyl-CoA dehydrogenase (acetoacetyl-CoA), EC 1.1.1.35
   Acetoacetyl-CoA + H+ + NADH <=> (S)-3-hydroxybutanoyl-CoA(4-) + NAD+  (cytosol)
   Genes: (unknown gene and (SA68_RS22185 or SA68_RS25050)) or (SA68_RS25050 or SA68_RS22185)

82. 3-hydroxyacyl-CoA dehydratase (3-hydroxybutanoyl-CoA), EC 4.2.1.17
   (S)-3-hydroxybutanoyl-CoA(4-) <=> crotonoyl-CoA(4-) + H2O  (cytosol)
   Genes: SA68_RS22185 or SA68_RS25050

83. 3-hydroxyacyl-CoA dehydrogenase (3-oxohexanoyl-CoA), EC 1.1.1.35
   3-Oxohexanoyl-CoA + H+ + NADH <=> (S)-3-Hydroxyhexanoyl-CoA + NAD+  (cytosol)
   Genes: (unknown gene and (SA68_RS22185 or SA68_RS25050)) or (SA68_RS25050 or SA68_RS22185)

84. 3-hydroxyacyl-CoA dehydrogenase (3-oxooctanoyl-CoA), EC 1.1.1.35
   3-Oxooctanoyl-CoA + H+ + NADH <=> (S)-3-Hydroxyoctanoyl-CoA + NAD+  (cytosol)
   Genes: ((SA68_RS25050 or SA68_RS22185) and unknown gene) or (SA68_RS22185 or SA68_RS25050)

85. 3-hydroxyacyl-CoA dehydratase (3-hydroxyoctanoyl-CoA), EC 4.2.1.17
   (S)-3-Hydroxyoctanoyl-CoA <=> H2O + trans-Oct-2-enoyl-CoA  (cytosol)
   Genes: SA68_RS22185 or SA68_RS25050

86. 3-hydroxyacyl-CoA dehydrogenase (3-oxodecanoyl-CoA), EC 1.1.1.35
   3-Oxodecanoyl-CoA + H+ + NADH <=> (S)-3-Hydroxydecanoyl-CoA + NAD+  (cytosol)
   Genes: (unknown gene and (SA68_RS22185 or SA68_RS25050)) or (SA68_RS22185 or SA68_RS25050)

87. 3-hydroxyacyl-CoA dehydratase (3-hydroxydecanoyl-CoA), EC 4.2.1.17
   (S)-3-Hydroxydecanoyl-CoA <=> trans-Dec-2-enoyl-CoA + H2O  (cytosol)
   Genes: SA68_RS22185 or SA68_RS25050

88. 3-hydroxyacyl-CoA dehydrogenase (3-oxododecanoyl-CoA), EC 1.1.1.35
   3-Oxododecanoyl-CoA + H+ + NADH <=> (S)-3-Hydroxydodecanoyl-CoA + NAD+  (cytosol)
   Genes: ((SA68_RS22185 or SA68_RS25050) and unknown gene) or (SA68_RS25050 or SA68_RS22185)

89. 3-hydroxyacyl-CoA dehydratase (3-hydroxydodecanoyl-CoA), EC 4.2.1.17
   (S)-3-Hydroxydodecanoyl-CoA <=> trans-Dodec-2-enoyl-CoA + H2O  (cytosol)
   Genes: SA68_RS22185 or SA68_RS25050

90. 3-hydroxyacyl-CoA dehydrogenase (3-oxotetradecanoyl-CoA), EC 1.1.1.35
   3-Oxotetradecanoyl-CoA + H+ + NADH <=> (S)-3-Hydroxytetradecanoyl-CoA + NAD+  (cytosol)
   Genes: ((SA68_RS22185 or SA68_RS25050) and unknown gene) or (SA68_RS22185 or SA68_RS25050)

91. 3-hydroxyacyl-CoA dehydratase (3-hydroxytetradecanoyl-CoA), EC 4.2.1.17
   (S)-3-Hydroxytetradecanoyl-CoA <=> H2O + trans-Tetradec-2-enoyl-CoA  (cytosol)
   Genes: SA68_RS25050 or SA68_RS22185

92. 3-hydroxyacyl-CoA dehydrogenase (3-oxohexadecanoyl-CoA), EC 1.1.1.35
   3-oxopalmitoyl-CoA(4-) + H+ + NADH <=> (S)-3-Hydroxyhexadecanoyl-CoA + NAD+  (cytosol)
   Genes: (unknown gene and (SA68_RS22185 or SA68_RS25050)) or (SA68_RS22185 or SA68_RS25050)

93. 3-hydroxyacyl-CoA dehydratase (3-hydroxyhexadecanoyl-CoA), EC 4.2.1.17
   (S)-3-Hydroxyhexadecanoyl-CoA <=> H2O + trans-Hexadec-2-enoyl-CoA  (cytosol)
   Genes: SA68_RS22185 or SA68_RS25050

94. 3-hydroxyadipyl-CoA dehydrogenase (NADH), EC 1.1.1.35
   (3S)-3-Hydroxyadipyl-CoA + NAD+ => H+ + NADH + 3-Oxoadipyl-CoA  (cytosol)
   Genes: (unknown gene and (SA68_RS25050 or SA68_RS22185)) or (SA68_RS25050 or SA68_RS22185)

95. beta-ketoacyl-ACP synthase, EC 2.3.1.41
   Acetyl-ACP + H+ + Malonyl-[acyl-carrier protein] => acyl carrier protein + Acetoacetyl-ACP + CO2  (cytosol)
   Genes: (SA68_RS20870 and SA68_RS20890) or SA68_RS22135

96. 3-oxoacyl-[acyl-carrier-protein] reductase (n-C4:0), EC 1.1.1.100
   Acetoacetyl-ACP + H+ + NADPH <=> (3R)-3-Hydroxyacyl-[acyl-carrier protein] + NADP+  (cytosol)
   Genes: SA68_RS20880

97. 3-hydroxyacyl-[acyl-carrier-protein] dehydratase (n-C4:0), EC 4.2.1.59
   (3R)-3-Hydroxyacyl-[acyl-carrier protein] => But-2-enoyl-[acyl-carrier protein] + H2O  (cytosol)

98. enoyl-[acyl-carrier-protein] reductase (NADH) (n-C4:0), EC 1.3.1.9
   But-2-enoyl-[acyl-carrier protein] + H+ + NADH => Butyryl-ACP (n-C4:0ACP) + NAD+  (cytosol)
   Genes: SA68_RS18700

99. 3-oxoacyl-[acyl-carrier-protein] synthase (n-C6:0), EC 2.3.1.41
   Butyryl-ACP (n-C4:0ACP) + H+ + Malonyl-[acyl-carrier protein] => 3-Oxohexanoyl-[acyl-carrier protein] + acyl carrier protein + CO2  (cytosol)
   Genes: (SA68_RS20870 and SA68_RS20890) or SA68_RS22135

100. 3-oxoacyl-[acyl-carrier-protein] reductase (n-C6:0), EC 1.1.1.100
   3-Oxohexanoyl-[acyl-carrier protein] + H+ + NADPH <=> (R)-3-Hydroxyhexanoyl-[acyl-carrier protein] + NADP+  (cytosol)
   Genes: SA68_RS20880

101. 3-hydroxyacyl-[acyl-carrier-protein] dehydratase (n-C6:0), EC 4.2.1.59
   (R)-3-Hydroxyhexanoyl-[acyl-carrier protein] => H2O + trans-Hex-2-enoyl-[acyl-carrier protein]  (cytosol)

102. enoyl-[acyl-carrier-protein] reductase (NADH) (n-C6:0), EC 1.3.1.9
   H+ + NADH + trans-Hex-2-enoyl-[acyl-carrier protein] => Hexanoyl-ACP (n-C6:0ACP) + NAD+  (cytosol)
   Genes: SA68_RS18700

103. 3-oxoacyl-[acyl-carrier-protein] synthase (n-C8:0), EC 2.3.1.41
   H+ + Hexanoyl-ACP (n-C6:0ACP) + Malonyl-[acyl-carrier protein] => 3-Oxooctanoyl-[acyl-carrier protein] + acyl carrier protein + CO2  (cytosol)
   Genes: (SA68_RS20870 and SA68_RS20890) or SA68_RS22135

104. 3-oxoacyl-[acyl-carrier-protein] reductase (n-C8:0), EC 1.1.1.100
   3-Oxooctanoyl-[acyl-carrier protein] + H+ + NADPH <=> (R)-3-Hydroxyoctanoyl-[acyl-carrier protein] + NADP+  (cytosol)
   Genes: SA68_RS20880

105. 3-hydroxyacyl-[acyl-carrier-protein] dehydratase (n-C8:0), EC 4.2.1.59
   (R)-3-Hydroxyoctanoyl-[acyl-carrier protein] => H2O + trans-Oct-2-enoyl-[acyl-carrier protein]  (cytosol)

106. enoyl-[acyl-carrier-protein] reductase (NADH) (n-C8:0), EC 1.3.1.9
   H+ + NADH + trans-Oct-2-enoyl-[acyl-carrier protein] => NAD+ + Octanoyl-ACP (n-C8:0ACP)  (cytosol)
   Genes: SA68_RS18700

107. 3-oxoacyl-[acyl-carrier-protein] synthase (n-C10:0), EC 2.3.1.41
   H+ + Malonyl-[acyl-carrier protein] + Octanoyl-ACP (n-C8:0ACP) => 3-Oxodecanoyl-[acyl-carrier protein] + acyl carrier protein + CO2  (cytosol)
   Genes: (SA68_RS20870 and SA68_RS20890) or SA68_RS22135

108. 3-oxoacyl-[acyl-carrier-protein] reductase (n-C10:0), EC 1.1.1.100
   3-Oxodecanoyl-[acyl-carrier protein] + H+ + NADPH <=> (R)-3-Hydroxydecanoyl-[acyl-carrier protein] + NADP+  (cytosol)
   Genes: SA68_RS20880

109. 3-hydroxyacyl-[acyl-carrier-protein] dehydratase (n-C10:0), EC 4.2.1.59
   (R)-3-Hydroxydecanoyl-[acyl-carrier protein] => H2O + trans-Dec-2-enoyl-[acyl-carrier protein]  (cytosol)

110. enoyl-[acyl-carrier-protein] reductase (NADH) (n-C10:0), EC 1.3.1.9
   H+ + NADH + trans-Dec-2-enoyl-[acyl-carrier protein] => Decanoyl-ACP (n-C10:0ACP) + NAD+  (cytosol)
   Genes: SA68_RS18700

111. 3-oxoacyl-[acyl-carrier-protein] synthase (n-C12:0), EC 2.3.1.41
   Decanoyl-ACP (n-C10:0ACP) + H+ + Malonyl-[acyl-carrier protein] => 3-Oxododecanoyl-[acyl-carrier protein] + acyl carrier protein + CO2  (cytosol)
   Genes: (SA68_RS20890 and SA68_RS20870) or SA68_RS22135

112. 3-oxoacyl-[acyl-carrier-protein] reductase (n-C12:0), EC 1.1.1.100
   3-Oxododecanoyl-[acyl-carrier protein] + H+ + NADPH <=> (R)-3-Hydroxydodecanoyl-[acyl-carrier protein] + NADP+  (cytosol)
   Genes: SA68_RS20880

113. 3-hydroxyacyl-[acyl-carrier-protein] dehydratase (n-C12:0), EC 4.2.1.59
   (R)-3-Hydroxydodecanoyl-[acyl-carrier protein] => H2O + trans-Dodec-2-enoyl-[acyl-carrier protein]  (cytosol)

114. enoyl-[acyl-carrier-protein] reductase (NADH) (n-C12:0), EC 1.3.1.9
   H+ + NADH + trans-Dodec-2-enoyl-[acyl-carrier protein] => Dodecanoyl-ACP (n-C12:0ACP) + NAD+  (cytosol)
   Genes: SA68_RS18700

115. 3-oxoacyl-[acyl-carrier-protein] synthase (n-C14:0), EC 2.3.1.41
   Dodecanoyl-ACP (n-C12:0ACP) + H+ + Malonyl-[acyl-carrier protein] => 3-Oxotetradecanoyl-[acyl-carrier protein] + acyl carrier protein + CO2  (cytosol)
   Genes: (SA68_RS20890 and SA68_RS20870) or SA68_RS22135

116. 3-oxoacyl-[acyl-carrier-protein] reductase (n-C14:0), EC 1.1.1.100
   3-Oxotetradecanoyl-[acyl-carrier protein] + H+ + NADPH <=> (R)-3-Hydroxytetradecanoyl-[acyl-carrier protein] + NADP+  (cytosol)
   Genes: SA68_RS20880

117. 3-hydroxyacyl-[acyl-carrier-protein] dehydratase (n-C14:0), EC 4.2.1.59
   (R)-3-Hydroxytetradecanoyl-[acyl-carrier protein] => H2O + trans-Tetradec-2-enoyl-[acyl-carrier protein]  (cytosol)

118. enoyl-[acyl-carrier-protein] reductase (NADH) (n-C14:0), EC 1.3.1.9
   H+ + NADH + trans-Tetradec-2-enoyl-[acyl-carrier protein] => Myristoyl-ACP (n-C14:0ACP) + NAD+  (cytosol)
   Genes: SA68_RS18700

119. 3-oxoacyl-[acyl-carrier-protein] synthase (n-C16:0), EC 2.3.1.41
   H+ + Malonyl-[acyl-carrier protein] + Myristoyl-ACP (n-C14:0ACP) => 3-Oxohexadecanoyl-[acyl-carrier protein] + acyl carrier protein + CO2  (cytosol)
   Genes: (SA68_RS20870 and SA68_RS20890) or SA68_RS22135

120. 3-oxoacyl-[acyl-carrier-protein] reductase (n-C16:0), EC 1.1.1.100
   3-Oxohexadecanoyl-[acyl-carrier protein] + H+ + NADPH <=> R-3-hydroxypalmitoyl-[acyl-carrier protein] + NADP+  (cytosol)
   Genes: SA68_RS20880

121. 3-hydroxyacyl-[acyl-carrier-protein] dehydratase (n-C16:0), EC 4.2.1.59
   R-3-hydroxypalmitoyl-[acyl-carrier protein] => H2O + trans-Hexadec-2-enoyl-[acyl-carrier protein]  (cytosol)

122. enoyl-[acyl-carrier-protein] reductase (NADH) (n-C16:0), EC 1.3.1.9
   H+ + NADH + trans-Hexadec-2-enoyl-[acyl-carrier protein] => NAD+ + Palmitoyl-ACP (n-C16:0ACP)  (cytosol)
   Genes: SA68_RS18700

123. 3-oxoacyl-[acyl-carrier-protein] synthase (n-C18:0), EC 2.3.1.41
   H+ + Malonyl-[acyl-carrier protein] + Palmitoyl-ACP (n-C16:0ACP) => 3-Oxooctadecanoyl-[acyl-carrier protein] + acyl carrier protein + CO2  (cytosol)
   Genes: SA68_RS20870 and SA68_RS20890

124. 3-oxoacyl-[acyl-carrier-protein] reductase (n-C18:0), EC 1.1.1.100
   3-Oxooctadecanoyl-[acyl-carrier protein] + H+ + NADPH <=> (R)-3-Hydroxyoctadecanoyl-[acyl-carrier protein] + NADP+  (cytosol)
   Genes: SA68_RS20880

125. 3-hydroxyacyl-[acyl-carrier-protein] dehydratase (n-C18:0), EC 4.2.1.59
   (R)-3-Hydroxyoctadecanoyl-[acyl-carrier protein] => H2O + trans-octadec-2-enoyl-[acyl-carrier protein]  (cytosol)

126. enoyl-[acyl-carrier-protein] reductase (NADH) (n-C18:0), EC 1.3.1.9
   H+ + NADH + trans-octadec-2-enoyl-[acyl-carrier protein] => NAD+ + Octadecanoyl-ACP (n-C18:0ACP)  (cytosol)
   Genes: SA68_RS18700

127. Palmitoyl Coenzyme A Hydrolase
   docosanoylcoa + H2O <=> CoA + Behenic acid + H+  (cytosol)
   Genes: SA68_RS25445 or WP_000425488.1

128. Palmitoyl Coenzyme A Hydrolase, EC 3.1.2.2
   H2O + tetracosanoyl-CoA (n-C24:0CoA) <=> CoA + H+ + lignocerate  (cytosol)
   Genes: WP_000425488.1 or SA68_RS25445

129. RE3237
   H2O + nervonyl coenzyme A <=> CoA + H+ + nervonate  (cytosol)
   Genes: SA68_RS25445 or WP_000425488.1

130. RE3238
   11-cis-eicosenoyl-CoA + H2O <=> Eicosenoic acid + CoA + H+  (cytosol)
   Genes: SA68_RS25445 or WP_000425488.1

131. RE3239
   cis-13-docosenoyl-CoA + H2O <=> CoA + docosenoic acid (C22:1) + H+  (cytosol)
   Genes: SA68_RS25445 or WP_000425488.1

Subsystem: Fatty acid synthesis